Cardiolipin Biosynthesis CL(11:0/14:0/14:0/a-15:0) (PW260138)

Organism: Mus musculus
Category: Metabolic
Propagated by homology from PW185638

Reactions among these elements
1. Dihydroxyacetone phosphate + NADH => Glycerol 3-phosphate + NAD; catalysed by Glycerol-3-phosphate dehydrogenase [NAD(+)], cytoplasmic (Gpd1)

Proteins
Glycerol-3-phosphate dehydrogenase [NAD(+)], cytoplasmic (Gpd1, P13707); Glycerol-3-phosphate dehydrogenase [NAD(+)], cytoplasmic (Gpd1, Q5DTS5); 1-Acyl-sn-glycerol-3-phosphate acyltransferase epsilon (Agpat5, Q9D1E8); 1-acyl-sn-glycerol-3-phosphate acyltransferase epsilon (Agpat5, Q8CGN6); Phosphatidate cytidylyltransferase 2 (Cds2, Q99L43); Phosphatidate cytidylyltransferase 2 (Cds2, Q6NSU1); CDP-diacylglycerol--glycerol-3-phosphate 3-phosphatidyltransferase, mitochondrial (Pgs1, Q8BHF7); CDP-diacylglycerol--glycerol-3-phosphate 3-phosphatidyltransferase, mitochondrial (Pgs1, Q8R4R7); Phosphatidylglycerophosphatase and protein-tyrosine phosphatase 1 (Ptpmt1, Q66GT5); Phosphatidylglycerophosphatase and protein-tyrosine phosphatase 1 (Ptpmt1, Q9D622); Glycerol-3-phosphate acyltransferase; Cardiolipin synthase

Genes in the diagram
Gpam, Crls1

Metabolites
Coenzyme A; Cytidine monophosphate; Cytidine triphosphate; Dihydroxyacetone phosphate; Glycerol 3-phosphate; Hydrogen Ion; NAD; NADH; PG(16:0/16:0); Phosphate; Pyrophosphate; Tetradecanoyl-CoA ; Undecanoyl-CoA; Water

Description
Cardiolipin (CL) is an important component of the inner mitochondrial membrane where it constitutes about 20% of the total lipid composition. It is essential for the optimal function of numerous enzymes that are involved in mitochondrial energy metabolism (Wikipedia). Cardiolipin biosynthesis occurs mainly in the mitochondria, but there also exists an alternative synthesis route for CDP-diacylglycerol that takes place in the endoplasmic reticulum. This second route may supplement this pathway. All membrane-localized enzymes are coloured dark green in the image. First, dihydroxyacetone phosphate (or glycerone phosphate) from glycolysis is used by the cytosolic enzyme glycerol-3-phosphate dehydrogenase [NAD(+)] to synthesize sn-glycerol 3-phosphate. Second, the mitochondrial outer membrane enzyme glycerol-3-phosphate acyltransferase esterifies an acyl-group to the sn-1 position of sn-glycerol 3-phosphate to form 1-acyl-sn-glycerol 3-phosphate (lysophosphatidic acid or LPA). Third, the enzyme 1-acyl-sn-glycerol-3-phosphate acyltransferase converts LPA into phosphatidic acid (PA or 1,2-diacyl-sn-glycerol 3-phosphate) by esterifying an acyl-group to the sn-2 position of the glycerol backbone. PA is then transferred to the inner mitochondrial membrane to continue cardiolipin synthesis. Fourth, magnesium-dependent phosphatidate cytidylyltransferase catalyzes the conversion of PA into CDP-diacylglycerol. Fifth, CDP-diacylglycerol--glycerol-3-phosphate 3-phosphatidyltransferase synthesizes phosphatidylglycerophosphate (PGP). Sixth, phosphatidylglycerophosphatase and protein-tyrosine phosphatase dephosphorylates PGP to form phosphatidylglycerol (PG). Last, cardiolipin synthase catalyzes the synthesis of cardiolipin by transferring a phosphatidyl group from a second CDP-diacylglycerol to PG. It requires a divalent metal cation cofactor.